Selenoamino acid metabolism in Enterococcus faecalis ATCC 19433
Subsystem of AGORA2 Enterococcus faecalis ATCC 19433, a genome-scale metabolic model of Enterococcus faecalis ATCC 19433, version 2.01. It holds 5 reactions and 9 genes.

- Water + selenomethionine <-> 2-Oxobutanoate + Methaneselenol + Ammonium in the cytosol. Cystathionine Gamma-Lyase (EC 4.4.1.1), encoded by 1169286.3.279.peg.
- Water + Se-Adenosylselenohomocysteine -> Adenosine + Selenohomocysteine in the cytosol. Se-Adenosylselenohomocysteine Hydrolase (EC 3.3.1.1), encoded by WP_002355386.1 or WMC_RS05630 or WP_002389413.1 or WMC_RS16785.
- Selenohomocysteine + L-serine -> Water + Selenocystathionine in the cytosol. Selanocystathionine Beta-Synthase (EC 4.2.1.22), encoded by WMC_RS04890.
- ATP + Water + Selenide -> AMP + hydrogenphosphate + Selenophosphate in the cytosol. Selenophosphate Synthase (EC 2.7.9.3), encoded by WMC_RS14375.
- Selenophosphate + L-Seryl-tRNA(Sec) -> proton + hydrogenphosphate + L-Selenocysteinyl-tRNA(Sec) in the cytosol. selenocysteine synthase (EC 2.9.1.1), encoded by WP_002384145.1 or WMC_RS14615.

Genes: 1169286.3.279.peg, WP_002355386.1, WMC_RS05630, WP_002389413.1, WMC_RS16785, WP_002384145.1, WMC_RS14615, WMC_RS04890, WMC_RS14375